Path2Models BMID000000140888: Pyrimidine metabolism
Organism: Cyanothece sp. (strain PCC 7425 / ATCC 29141)
75 reactions and 66 genes.
The model assigns no subsystems; reactions are grouped by the KEGG pathway of their KEGG reaction, so a group may be only a fragment of its pathway. Arrows are two-way because the pipeline did not curate directions.

1. ATP:UMP phosphotransferase, EC 2.7.4.14, 2.7.4.22, 2.7.4.25, 2.7.4.4
   UDP + ADP <-> ATP + UMP(2-)  (intracellular)
   Genes: Cyan7425_4636 or Cyan7425_3339 or MetaCyc_GJDE_4482_MONOMER or MetaCyc_GJDE_3169_MONOMER
   KEGG R00158

2. UMP:diphosphate phospho-alpha-D-ribosyltransferase, EC 2.4.2.9
   uracil + 5-phosphoribosyl diphosphate <-> diphosphate(3-) + UMP(2-)  (intracellular)
   Genes: Cyan7425_1468 or Cyan7425_4337 or MetaCyc_GJDE_4182_MONOMER or MetaCyc_GJDE_1287_MONOMER
   KEGG R00966

3. Orotidine-5'-phosphate:diphosphate phospho-alpha-D-ribosyl-transferase, EC 2.4.2.10
   orotate + 5-phosphoribosyl diphosphate <-> diphosphate(3-) + orotidine 5'-phosphate(3-)  (intracellular)
   Genes: Cyan7425_0460 or MetaCyc_GJDE_266_MONOMER
   KEGG R01870

4. orotidine-5'-phosphate carboxy-lyase (UMP-forming), EC 4.1.1.23
   H(+) + orotidine 5'-phosphate(3-) <-> CO(2) + UMP(2-)  (intracellular)
   Genes: Cyan7425_1987 or MetaCyc_GJDE_1807_MONOMER
   KEGG R00965

5. ATP:uridine 5'-phosphotransferase, EC 2.7.1.48
   H(+) + ADP + UMP(2-) <-> uridine + ATP  (intracellular)
   Genes: Cyan7425_4433 or MetaCyc_GJDE_4279_MONOMER
   KEGG R00964

6. UTP:uridine 5'-phosphotransferase, EC 2.7.1.48
   2 H(+) + UDP + UMP(2-) <-> UTP (3-) + uridine  (intracellular)
   Genes: Cyan7425_4433
   KEGG R00967

7. GTP:uridine 5'-phosphotransferase, EC 2.7.1.48
   H(+) + uridine + GTP <-> H(+) + GDP(2-) + UMP(2-)  (intracellular)
   Genes: Cyan7425_4433 or MetaCyc_GJDE_4279_MONOMER
   KEGG R00968

8. GTP:cytidine 5'-phosphotransferase, EC 2.7.1.-, 2.7.1.48
   H(+) + cytidine + GTP <-> H(+) + GDP(2-) + CMP  (intracellular)
   Genes: Cyan7425_4433
   KEGG R00517

9. ITP:uridine 5'-phosphotransferase, EC 2.7.1.48
   2 H(+) + UMP(2-) + IDP <-> uridine + ITP(3-)  (intracellular)
   Genes: Cyan7425_4433
   KEGG R00970

10. ITP:cytidine 5'-phosphotransferase, EC 2.7.1.48
   2 H(+) + CMP + IDP <-> cytidine + ITP(3-)  (intracellular)
   Genes: Cyan7425_4433
   KEGG R00962

11. ATP:cytidine 5'-phosphotransferase, EC 2.7.1.-, 2.7.1.48, 2.7.1.76
   H(+) + CMP + ADP <-> ATP + cytidine  (intracellular)
   Genes: Cyan7425_4433
   KEGG R00513

12. UTP:cytidine 5'-phosphotransferase, EC 2.7.1.48
   2 H(+) + UDP + CMP <-> UTP (3-) + cytidine  (intracellular)
   Genes: Cyan7425_4433
   KEGG R00516

13. dATP:cytidine 5'-phosphotransferase, EC 2.7.1.48
   H(+) + CMP + dADP <-> dATP + cytidine  (intracellular)
   Genes: Cyan7425_4433
   KEGG R01548

14. dGTP:cytidine 5'-phosphotransferase, EC 2.7.1.48
   2 H(+) + CMP + dGDP <-> cytidine + dGTP(3-)  (intracellular)
   Genes: Cyan7425_4433
   KEGG R02091

15. dTTP:cytidine 5'-phosphotransferase, EC 2.7.1.48
   2 H(+) + dTDP + CMP <-> cytidine + dTTP(3-)  (intracellular)
   Genes: Cyan7425_4433
   KEGG R02096

16. dCTP:cytidine 5'-phosphotransferase, EC 2.7.1.48
   2 H(+) + CMP + dCDP <-> cytidine + dCTP(3-)  (intracellular)
   Genes: Cyan7425_4433
   KEGG R02371

17. dUTP:cytidine 5'-phosphotransferase, EC 2.7.1.48
   2 H(+) + CMP + dUDP <-> cytidine + dUTP(3-)  (intracellular)
   Genes: Cyan7425_4433
   KEGG R02372

18. Cytidine-5'-monophosphate phosphohydrolase, EC 3.1.3.1, 3.1.3.2, 3.1.3.5
   H2O + CMP <-> cytidine + phosphate  (intracellular)
   Genes: Cyan7425_0876 or Cyan7425_3723 or Cyan7425_5142
   KEGG R00511

19. Cytidine aminohydrolase, EC 3.5.4.5
   H(+) + H2O + cytidine <-> NH4(+) + uridine  (intracellular)
   KEGG R01878

20. CTP aminohydrolase, EC 3.5.4.13
   H(+) + H2O + CTP(3-) <-> UTP (3-) + NH4(+)  (intracellular)
   Genes: Cyan7425_5094
   KEGG R00568

21. UTP:ammonia ligase (ADP-forming), EC 6.3.4.2
   2 H(+) + CTP(3-) + ADP + phosphate <-> UTP (3-) + NH4(+) + ATP  (intracellular)
   Genes: Cyan7425_1387
   KEGG R00571

22. Cytosine aminohydrolase, EC 3.5.4.1
   H(+) + H2O + cytosine <-> NH4(+) + uracil  (intracellular)
   Genes: Cyan7425_1816
   KEGG R00974

23. dCTP aminohydrolase, EC 3.5.4.13, 3.5.4.14
   H(+) + H2O + dCTP(3-) <-> NH4(+) + dUTP(3-)  (intracellular)
   Genes: Cyan7425_5094 or MetaCyc_GJDE_4939_MONOMER
   KEGG R02325

24. dUTP:uridine 5'-phosphotransferase, EC 2.7.1.48
   2 H(+) + dUDP + UMP(2-) <-> uridine + dUTP(3-)  (intracellular)
   Genes: Cyan7425_4433
   KEGG R02332

25. ATP:dUDP phosphotransferase, EC 2.7.4.6
   H(+) + ATP + dUDP <-> dUTP(3-) + ADP  (intracellular)
   Genes: Cyan7425_3912
   KEGG R02331

26. dUTP nucleotidohydrolase, EC 3.6.1.19, 3.6.1.23
   H2O + dUTP(3-) <-> H(+) + diphosphate(3-) + dUMP  (intracellular)
   Genes: Cyan7425_2032 or Cyan7425_4468 or MetaCyc_GJDE_4939_MONOMER
   KEGG R02100

27. ATP:dUMP phosphotransferase, EC 2.7.4.14, 2.7.4.22, 2.7.4.25, 2.7.4.4, 2.7.4.9, 2.7.4.-
   dUDP + ADP <-> dUMP + ATP  (intracellular)
   Genes: Cyan7425_0992
   KEGG R02098

28. 5,10-Methylenetetrahydrofolate:dUMP C-methyltransferase, EC 2.1.1.45
   (6R)-5,10-methylenetetrahydrofolate + dUMP <-> dTMP + dihydrofolate(2-)  (intracellular)
   Genes: Cyan7425_0815 or MetaCyc_GJDE_628_MONOMER
   KEGG R02101

29. ATP:dTMP phosphotransferase, EC 2.7.4.12, 2.7.4.9
   dTDP + ADP <-> dTMP + ATP  (intracellular)
   Genes: Cyan7425_0992 or MetaCyc_GJDE_807_MONOMER
   KEGG R02094

30. Thymidylate 5'-phosphohydrolase, EC 3.1.3.35, 3.1.3.5
   H2O + dTMP <-> thymidine + phosphate  (intracellular)
   Genes: Cyan7425_0876 or Cyan7425_3723 or Cyan7425_5142
   KEGG R01569

31. ATP:thymidine 5'-phosphotransferase, EC 2.7.1.21
   H(+) + dTMP + ADP <-> ATP + thymidine  (intracellular)
   KEGG R01567

32. thymidine:phosphate deoxy-alpha-D-ribosyltransferase, EC 2.4.2.2, 2.4.2.4
   thymidine + phosphate <-> thymine + 2-deoxy-alpha-D-ribose 1-phosphate(2-)  (intracellular)
   KEGG R01570

33. deoxyuridine:orthophosphate 2-deoxy-D-ribosyltransferase, EC 2.4.2.1, 2.4.2.2, 2.4.2.23, 2.4.2.4
   2'-deoxyuridine + phosphate <-> uracil + 2-deoxy-alpha-D-ribose 1-phosphate(2-)  (intracellular)
   Genes: Cyan7425_0777
   KEGG R02484

34. Uridine:phosphate alpha-D-ribosyltransferase, EC 2.4.2.2, 2.4.2.3
   uridine + phosphate <-> uracil + alpha-D-ribose 1-phosphate(2-)  (intracellular)
   KEGG R01876

35. uracil,FMNH2:oxygen oxidoreductase (uracil hydroxylating, ring-opening), EC 1.14.99.46
   H(+) + (Z)-3-ureidoacrylate peracid + flavin mononucleotide <-> uracil + FMNH2 + dioxygen  (intracellular)
   KEGG R09936

36. 5-Methylcytosine aminohydrolase, EC 3.5.4.1
   H(+) + H2O + 5-methylcytosine <-> NH4(+) + thymine  (intracellular)
   Genes: Cyan7425_1816
   KEGG R01411

37. dCMP aminohydrolase, EC 3.5.4.12, 3.5.4.14
   H(+) + H2O + dCMP(2-) <-> NH4(+) + dUMP  (intracellular)
   Genes: MetaCyc_GJDE_383_MONOMER or MetaCyc_GJDE_1264_MONOMER or MetaCyc_GJDE_1635_MONOMER or MetaCyc_GJDE_4565_MONOMER
   KEGG R01663

38. R09983, EC 3.5.1.-
   H(+) + H2O + (Z)-3-aminoacrylate <-> NH4(+) + 3-oxopropanoate  (intracellular)
   KEGG R09983

39. 3-hydroxypropionate:NADP+ oxidoreductase, EC 1.1.1.-, 1.1.1.298
   H(+) + 3-oxopropanoate + NADPH <-> NADP(+) + 3-hydroxypropanoate  (intracellular)
   Genes: MetaCyc_GJDE_1469_MONOMER
   KEGG R09289

40. NADPH:oxidized-thioredoxin oxidoreductase, EC 1.6.4.5, 1.8.1.9
   H(+) + thioredoxin disulfide + NADPH <-> thioredoxin + NADP(+)  (intracellular)
   Genes: Cyan7425_1595 or Cyan7425_3654 or MetaCyc_GJDE_3492_MONOMER
   KEGG R02016

41. 2'-Deoxycytidine diphosphate:oxidized-thioredoxin 2'-oxidoreductase, EC 1.17.4.1
   thioredoxin + CDP <-> thioredoxin disulfide + H2O + dCDP  (intracellular)
   KEGG R02024

42. dCTP:uridine 5'-phosphotransferase, EC 2.7.1.48
   2 H(+) + dCDP + UMP(2-) <-> uridine + dCTP(3-)  (intracellular)
   Genes: Cyan7425_4433
   KEGG R02327

43. ATP:dCDP phosphotransferase, EC 2.7.4.6
   H(+) + ATP + dCDP <-> dCTP(3-) + ADP  (intracellular)
   Genes: Cyan7425_3912 or MetaCyc_GJDE_3752_MONOMER
   KEGG R02326

44. Deoxycytidine triphosphate:DNA deoxynucleotidyltransferase (DNA-directed), EC 2.7.7.7
   diphosphate(3-) + DNA <-> dCTP(3-) + DNA  (intracellular)
   Genes: Cyan7425_0199 or Cyan7425_0431 or Cyan7425_0850 or Cyan7425_0993 or Cyan7425_2432 or Cyan7425_4334 or Cyan7425_4684
   KEGG R00377

45. deoxythymidine triphosphate:DNA deoxynucleotidyltransferase (DNA-directed), EC 2.7.7.7
   diphosphate(3-) + DNA <-> dTTP(3-) + DNA  (intracellular)
   Genes: Cyan7425_0199 or Cyan7425_0431 or Cyan7425_0850 or Cyan7425_0993 or Cyan7425_2432 or Cyan7425_4334 or Cyan7425_4684
   KEGG R00378

46. dTTP:uridine 5'-phosphotransferase, EC 2.7.1.48
   2 H(+) + dTDP + UMP(2-) <-> uridine + dTTP(3-)  (intracellular)
   Genes: Cyan7425_4433
   KEGG R02097

47. ATP:dTDP phosphotransferase, EC 2.7.4.6
   H(+) + dTDP + ATP <-> dTTP(3-) + ADP  (intracellular)
   Genes: Cyan7425_3912 or MetaCyc_GJDE_3752_MONOMER
   KEGG R02093

48. dATP:uridine 5'-phosphotransferase, EC 2.7.1.48
   H(+) + dADP + UMP(2-) <-> dATP + uridine  (intracellular)
   Genes: Cyan7425_4433
   KEGG R01549

49. dGTP:uridine 5'-phosphotransferase, EC 2.7.1.48
   2 H(+) + dGDP + UMP(2-) <-> uridine + dGTP(3-)  (intracellular)
   Genes: Cyan7425_4433
   KEGG R01880

50. Uridine 5'-monophosphate phosphohydrolase, EC 3.1.3.1, 3.1.3.2, 3.1.3.25, 3.1.3.31, 3.1.3.5, 3.1.4.16
   H2O + UMP(2-) <-> uridine + phosphate  (intracellular)
   Genes: Cyan7425_0876 or Cyan7425_3723 or Cyan7425_5142
   KEGG R00963

51. ATP:dCMP phosphotransferase, EC 2.7.4.14, 2.7.4.25, 2.7.4.-
   dCDP + ADP <-> dCMP(2-) + ATP  (intracellular)
   Genes: Cyan7425_3339 or MetaCyc_GJDE_3169_MONOMER
   KEGG R01665

52. 2'-Deoxycytidine 5'-monophosphate phosphohydrolase, EC 3.1.3.-, 3.1.3.5
   H2O + dCMP(2-) <-> 2'-deoxycytidine + phosphate  (intracellular)
   Genes: Cyan7425_0876 or Cyan7425_3723 or Cyan7425_5142
   KEGG R01664

53. dCDP nucleotidohydrolase, EC 3.6.1.12, 3.6.1.15, 3.6.1.19, 3.6.1.6, 3.6.1.9
   H2O + dCDP <-> H(+) + dCMP(2-) + phosphate  (intracellular)
   Genes: Cyan7425_3339
   KEGG R01667

54. 2'-Deoxyuridine 5'-diphosphate:oxidized-thioredoxin 2'-oxidoreductase, EC 1.17.4.1
   thioredoxin + UDP <-> thioredoxin disulfide + H2O + dUDP  (intracellular)
   KEGG R02018

55. UTP:RNA uridylyltransferase, EC 2.7.7.48, 2.7.7.52, 2.7.7.6
   diphosphate(3-) + A 3'-phosphopolynucleotide <-> UTP (3-) + A 3'-phosphopolynucleotide  (intracellular)
   Genes: Cyan7425_0486 or Cyan7425_0487 or Cyan7425_0488 or Cyan7425_1316 or Cyan7425_1347
   KEGG R00443

56. polyribonucleotide:phosphate uridylyltransferase, EC 2.7.7.8
   UDP + A 3'-phosphopolynucleotide <-> A 3'-phosphopolynucleotide + phosphate  (intracellular)
   Genes: Cyan7425_4265
   KEGG R00438

57. CTP:RNA cytidylyltransferase (DNA-directed), EC 2.7.7.48, 2.7.7.6
   A 3'-phosphopolynucleotide + CTP(3-) <-> diphosphate(3-) + A 3'-phosphopolynucleotide  (intracellular)
   Genes: Cyan7425_0486 or Cyan7425_0487 or Cyan7425_0488 or Cyan7425_1316 or Cyan7425_1347
   KEGG R00442

58. polyribonucleotide:phosphate cytidylyltransferase, EC 2.7.7.8
   CDP + A 3'-phosphopolynucleotide <-> A 3'-phosphopolynucleotide + phosphate  (intracellular)
   Genes: Cyan7425_4265
   KEGG R00440

59. Uridine triphosphate pyrophosphohydrolase, EC 3.1.3.31, 3.1.4.1, 3.6.1.19, 3.6.1.23, 3.6.1.8, 3.6.1.9
   H(+) + diphosphate(3-) + UMP(2-) <-> UTP (3-) + H2O  (intracellular)
   Genes: Cyan7425_2032 or Cyan7425_4468
   KEGG R00662

60. ATP:UDP phosphotransferase, EC 2.7.4.6
   H(+) + UDP + ATP <-> UTP (3-) + ADP  (intracellular)
   Genes: Cyan7425_3912 or MetaCyc_GJDE_3752_MONOMER
   KEGG R00156

61. UTP:L-glutamine amido-ligase (ADP-forming), EC 6.3.4.2
   2 H(+) + CTP(3-) + ADP + L-glutamate + phosphate <-> UTP (3-) + H2O + ATP + L-glutamine zwitterion  (intracellular)
   Genes: Cyan7425_1387 or MetaCyc_GJDE_1203_MONOMER
   KEGG R00573

62. hydrogen-carbonate:L-glutamine amido-ligase (ADP-forming, carbamate-phosphorylating), EC 6.3.5.5
   H2O + 2 ATP + L-glutamine zwitterion + bicarbonate <-> 2 H(+) + carbamoyl phosphate(2-) + 2 ADP + L-glutamate + phosphate  (intracellular)
   Genes: Cyan7425_1672 or Cyan7425_1942 or MetaCyc_GJDE_1491_MONOMER or MetaCyc_GJDE_1762_MONOMER
   KEGG R00575

63. carbamoyl-phosphate:L-aspartate carbamoyltransferase, EC 2.1.3.2
   H(+) + N-carbamoyl-L-aspartate(2-) + phosphate <-> carbamoyl phosphate(2-) + L-aspartate(1-)  (intracellular)
   Genes: Cyan7425_3762 or MetaCyc_GJDE_3601_MONOMER
   KEGG R01397

64. UTP phosphohydrolase, EC 3.1.3.31, 3.1.3.8, 3.6.1.15, 3.6.1.28, 3.6.1.3, 3.6.1.39, 3.6.1.5, 3.6.1.6, 3.6.1.9, 3.6.3.44, 3.6.4.1, 3.6.4.12, 3.6.4.13, 3.6.4.2, 3.6.4.8, 3.6.4.9
   H(+) + H(+) + UDP + phosphate <-> UTP (3-) + H2O  (intracellular)
   KEGG R00159

65. UDP phosphohydrolase, EC 3.1.3.31, 3.6.1.15, 3.6.1.22, 3.6.1.42, 3.6.1.5, 3.6.1.6, 3.6.1.9, 3.6.4.9
   UDP + H2O <-> H(+) + UMP(2-) + phosphate  (intracellular)
   KEGG R00155

66. (S)-dihydroorotate:fumarate oxidoreductase, EC 1.3.98.1
   orotate + succinate(2-) <-> (S)-dihydroorotate + fumarate(2-)  (intracellular)
   Genes: Cyan7425_0825 or Cyan7425_4370 or MetaCyc_GJDE_4215_MONOMER or MetaCyc_GJDE_638_MONOMER
   KEGG R01867

67. (S)-dihydroorotate amidohydrolase, EC 3.5.2.3
   H2O + (S)-dihydroorotate <-> H(+) + N-carbamoyl-L-aspartate(2-)  (intracellular)
   Genes: Cyan7425_1509 or Cyan7425_1662 or MetaCyc_GJDE_1328_MONOMER or MetaCyc_GJDE_1481_MONOMER
   KEGG R01993

68. (S)-dihydroorotate:quinone oxidoreductase, EC 1.3.5.2
   orotate + a quinol <-> a quinone + (S)-dihydroorotate  (intracellular)
   Genes: Cyan7425_0825 or Cyan7425_4370
   KEGG R01868

69. (S)-dihydroorotate:NAD+ oxidoreductase, EC 1.3.1.14, 1.3.3.2, 1.3.99.11
   H(+) + NADH(2-) + orotate <-> (S)-dihydroorotate + NAD(+)  (intracellular)
   Genes: Cyan7425_0825 or Cyan7425_4370 or MetaCyc_GJDE_4215_MONOMER
   KEGG R01869

70. R09981
   H2O + (Z)-3-ureidoacrylate + NAD(+) <-> NADH(2-) + (Z)-3-ureidoacrylate peracid  (intracellular)
   KEGG R09981

71. (Z)-3-ureidoacrylate-peracid amidohydrolase, EC 3.5.1.-, 3.5.1.110
   H2O + (Z)-3-ureidoacrylate peracid <-> H(+) + (Z)-3-aminoperacrylic acid + carbamate  (intracellular)
   KEGG R09947

72. ATP:CDP phosphotransferase, EC 2.7.4.3, 2.7.4.6
   H(+) + CDP + ATP <-> CTP(3-) + ADP  (intracellular)
   Genes: Cyan7425_3912 or MetaCyc_GJDE_3752_MONOMER
   KEGG R00570

73. CTP phosphohydrolase, EC 3.1.3.2, 3.1.3.8, 3.1.4.16, 3.1.4.37, 3.6.1.15, 3.6.1.28, 3.6.1.3, 3.6.1.5, 3.6.1.6, 3.6.1.9, 3.6.3.44, 3.6.4.1, 3.6.4.12, 3.6.4.13, 3.6.4.2, 3.6.4.8, 3.6.4.9
   H2O + CTP(3-) <-> H(+) + CDP + phosphate  (intracellular)
   KEGG R00569

74. ATP:CMP phosphotransferase, EC 2.7.4.14, 2.7.4.25, 2.7.4.3
   CDP + ADP <-> ATP + CMP  (intracellular)
   Genes: Cyan7425_3339 or MetaCyc_GJDE_3169_MONOMER
   KEGG R00512

75. CDP phosphohydrolase, EC 3.1.3.2, 3.1.3.31, 3.1.4.16, 3.1.4.37, 3.6.1.15, 3.6.1.5, 3.6.1.6, 3.6.1.9, 3.6.4.9
   H2O + CDP <-> H(+) + CMP + phosphate  (intracellular)
   KEGG R00514

Genes: Cyan7425_4636, Cyan7425_3339, MetaCyc_GJDE_4482_MONOMER, MetaCyc_GJDE_3169_MONOMER, Cyan7425_1672, Cyan7425_1942, MetaCyc_GJDE_1491_MONOMER, MetaCyc_GJDE_1762_MONOMER, Cyan7425_3762, MetaCyc_GJDE_3601_MONOMER, Cyan7425_1509, Cyan7425_1662, MetaCyc_GJDE_1328_MONOMER, MetaCyc_GJDE_1481_MONOMER, Cyan7425_0825, Cyan7425_4370, MetaCyc_GJDE_4215_MONOMER, MetaCyc_GJDE_638_MONOMER, Cyan7425_0460, MetaCyc_GJDE_266_MONOMER, Cyan7425_4265, Cyan7425_0486, Cyan7425_0487, Cyan7425_0488, Cyan7425_1316, Cyan7425_1347, Cyan7425_3912, MetaCyc_GJDE_3752_MONOMER, Cyan7425_5094, Cyan7425_1387, MetaCyc_GJDE_1203_MONOMER, Cyan7425_1468, Cyan7425_4337, MetaCyc_GJDE_4182_MONOMER, MetaCyc_GJDE_1287_MONOMER, Cyan7425_4433, MetaCyc_GJDE_4279_MONOMER, Cyan7425_0876, Cyan7425_3723, Cyan7425_5142, Cyan7425_1816, Cyan7425_1595, Cyan7425_3654, MetaCyc_GJDE_3492_MONOMER, MetaCyc_GJDE_4939_MONOMER, Cyan7425_0199, Cyan7425_0431, Cyan7425_0850, Cyan7425_0993, Cyan7425_2432, Cyan7425_4334, Cyan7425_4684, Cyan7425_0992, Cyan7425_0777, Cyan7425_0815, MetaCyc_GJDE_628_MONOMER, MetaCyc_GJDE_807_MONOMER, Cyan7425_1987, MetaCyc_GJDE_1807_MONOMER, Cyan7425_2032, Cyan7425_4468, MetaCyc_GJDE_383_MONOMER, MetaCyc_GJDE_1264_MONOMER, MetaCyc_GJDE_1635_MONOMER, MetaCyc_GJDE_4565_MONOMER, MetaCyc_GJDE_1469_MONOMER